minimal_trustworthy_baseline_v1 (nk17111025-hub/ATCC23270-GEM): Pentose phosphate pathway
Organism: an organism or community that the file does not name
8 reactions.
The model file names no subsystems; reactions are grouped by the subsystem or pathway that their identifiers have in BiGG, VMH, KEGG or MetaCyc, so a group may be only a fragment of its pathway.

1. 6-phosphogluconolactonase, EC 3.1.1.31
   H2O + D-Glucono-1,5-lactone_6-phosphate <-> H+ + 6-Phospho-D-gluconate  (cytoplasm)

2. glucose 6-phosphate dehydrogenase
   H+ + NADPH + D-Glucono-1,5-lactone_6-phosphate -> NADP + beta-D-Glucose_6-phosphate  (cytoplasm)

3. Sedoheptulose 1,7-bisphosphate D-glyceraldehyde-3-phosphate-lyase, EC 4.1.2, 4.1.2.13
   D-Erythrose_4-phosphate + Glycerone_phosphate <-> Sedoheptulose_1,7-bisphosphate  (cytoplasm)

4. ribulose 5-phosphate 3-epimerase, EC 5.1.3.1
   D-Ribulose_5-phosphate <-> D-Xylulose_5-phosphate  (cytoplasm)

5. transketolase, EC 2.2.1.1
   D-Erythrose_4-phosphate + D-Xylulose_5-phosphate <-> D-Glyceraldehyde_3-phosphate + beta-D-Fructose_6-phosphate  (cytoplasm)

6. transaldolase, EC 2.2.1.2
   D-Glyceraldehyde_3-phosphate + Sedoheptulose_7-phosphate <-> D-Erythrose_4-phosphate + beta-D-Fructose_6-phosphate  (cytoplasm)

7. transketolase, EC 2.2.1.1
   D-Glyceraldehyde_3-phosphate + Sedoheptulose_7-phosphate <-> D-Ribose_5-phosphate + D-Xylulose_5-phosphate  (cytoplasm)

8. ribose-5-phosphate isomerase, EC 5.3.1.6
   D-Ribose_5-phosphate -> D-Ribulose_5-phosphate  (cytoplasm)